Pantothenate and CoA biosynthesis in Carnobacterium maltaromaticum
Subsystem of Carnobacterium_maltaromaticum_S47_bc42__testmultiplegenomes.RAST.fbamodel (TheMEMOLab/SalmonMicrobialGenomeAtlas_SMGA), a genome-scale metabolic model of Carnobacterium maltaromaticum. It holds 10 reactions and 10 genes.
The model file names no subsystems; reactions are grouped by the subsystem or pathway that their identifiers have in BiGG, VMH, KEGG or MetaCyc, so a group may be only a fragment of its pathway.

- CoA + apo-ACP <-> Adenosine 3-5-bisphosphate + ACP in the cytosol_0. CoA:apo-[acyl-carrier-protein] pantetheinephosphotransferase (EC 2.7.8.-, 2.7.8.7), encoded by Carnobacterium_maltaromaticum_S47_bc42__testmultiplegenomes.RAST.CDS.723.
- ATP + PAN -> ADP + H+ + 4-phosphopantothenate in the cytosol_0. ATP:pantothenate 4'-phosphotransferase (EC 2.7.1.33), encoded by Carnobacterium_maltaromaticum_S47_bc42__testmultiplegenomes.RAST.CDS.3315.
- CTP + L-Cysteine + 4-phosphopantothenate -> PPi + CMP + 2 H+ + (R)-4'-Phosphopantothenoyl-L-cysteine in the cytosol_0. 4 Phosphopantothenate L cysteine ligase (EC 6.3.2.5), encoded by Carnobacterium_maltaromaticum_S47_bc42__testmultiplegenomes.RAST.CDS.1702 or Carnobacterium_maltaromaticum_S47_bc42__testmultiplegenomes.RAST.CDS.1703 or Carnobacterium_maltaromaticum_S47_bc42__testmultiplegenomes.RAST.CDS.1701.
- H+ + (R)-4'-Phosphopantothenoyl-L-cysteine -> CO2 + Phosphopantetheine in the cytosol_0. N-[(R)-4'-Phosphopantothenoyl]-L-cysteine carboxy-lyase (EC 4.1.1.36), encoded by Carnobacterium_maltaromaticum_S47_bc42__testmultiplegenomes.RAST.CDS.1702 or Carnobacterium_maltaromaticum_S47_bc42__testmultiplegenomes.RAST.CDS.1703 or Carnobacterium_maltaromaticum_S47_bc42__testmultiplegenomes.RAST.CDS.1701.
- ATP + Phosphopantetheine -> PPi + Dephospho-CoA in the cytosol_0. ATP:pantetheine-4'-phosphate adenylyltransferase (EC 2.7.7.3), encoded by Carnobacterium_maltaromaticum_S47_bc42__testmultiplegenomes.RAST.CDS.1616.
- ATP + Dephospho-CoA -> ADP + CoA + H+ in the cytosol_0. ATP:dephospho-CoA 3'-phosphotransferase (EC 2.7.1.24), encoded by Carnobacterium_maltaromaticum_S47_bc42__testmultiplegenomes.RAST.CDS.1341.
- ATP + L-Cysteine + 4-phosphopantothenate -> PPi + AMP + 2 H+ + (R)-4'-Phosphopantothenoyl-L-cysteine in the cytosol_0. 4 Phosphopantothenate L cysteine ligase (EC 6.3.2.5, 6.3.2.51), encoded by Carnobacterium_maltaromaticum_S47_bc42__testmultiplegenomes.RAST.CDS.1703 or Carnobacterium_maltaromaticum_S47_bc42__testmultiplegenomes.RAST.CDS.1702 or Carnobacterium_maltaromaticum_S47_bc42__testmultiplegenomes.RAST.CDS.1701.
- ATP + Pantetheine -> ADP + H+ + Phosphopantetheine in the cytosol_0. ATP:pantothenate 4'-phosphotransferase (EC 2.7.1.33, 2.7.1.34), encoded by Carnobacterium_maltaromaticum_S47_bc42__testmultiplegenomes.RAST.CDS.3315.
- NADPH + H+ + ALCTT <-> NADP + 2,3-Dihydroxy-isovalerate in the cytosol_0. 2,3-Dihydroxy-3-methylbutanoate:NADP+ oxidoreductase (isomerizing) (EC 1.1.1.86), encoded by Carnobacterium_maltaromaticum_S47_bc42__testmultiplegenomes.RAST.CDS.4230.
- 2,3-Dihydroxy-isovalerate -> H2O + 3-Methyl-2-oxobutanoate in the cytosol_0. 2,3-Dihydroxy-3-methylbutanoate hydro-lyase (EC 4.2.1.9), encoded by Carnobacterium_maltaromaticum_S47_bc42__testmultiplegenomes.RAST.CDS.4235 or Carnobacterium_maltaromaticum_S47_bc42__testmultiplegenomes.RAST.CDS.4234.

Genes: Carnobacterium_maltaromaticum_S47_bc42__testmultiplegenomes.RAST.CDS.1702, Carnobacterium_maltaromaticum_S47_bc42__testmultiplegenomes.RAST.CDS.1703, Carnobacterium_maltaromaticum_S47_bc42__testmultiplegenomes.RAST.CDS.1701, Carnobacterium_maltaromaticum_S47_bc42__testmultiplegenomes.RAST.CDS.4235, Carnobacterium_maltaromaticum_S47_bc42__testmultiplegenomes.RAST.CDS.4234, Carnobacterium_maltaromaticum_S47_bc42__testmultiplegenomes.RAST.CDS.1341, Carnobacterium_maltaromaticum_S47_bc42__testmultiplegenomes.RAST.CDS.1616, Carnobacterium_maltaromaticum_S47_bc42__testmultiplegenomes.RAST.CDS.723, Carnobacterium_maltaromaticum_S47_bc42__testmultiplegenomes.RAST.CDS.3315, Carnobacterium_maltaromaticum_S47_bc42__testmultiplegenomes.RAST.CDS.4230